# Cardiolipin Biosynthesis CL(i-12:0/13:0/a-13:0/15:0) (SMP0228054)

Organism: Homo sapiens
Category: Metabolite Pathway / Metabolic

## Description
Cardiolipin (CL) is an important component of the inner mitochondrial membrane where it constitutes about 20% of the total lipid composition. It is essential for the optimal function of numerous enzymes that are involved in mitochondrial energy metabolism (Wikipedia). Cardiolipin biosynthesis occurs mainly in the mitochondria, but there also exists an alternative synthesis route for CDP-diacylglycerol that takes place in the endoplasmic reticulum. This second route may supplement this pathway. All membrane-localized enzymes are coloured dark green in the image. First, dihydroxyacetone phosphate (or glycerone phosphate) from glycolysis is used by the cytosolic enzyme glycerol-3-phosphate dehydrogenase [NAD(+)] to synthesize sn-glycerol 3-phosphate. Second, the mitochondrial outer membrane enzyme glycerol-3-phosphate acyltransferase esterifies an acyl-group to the sn-1 position of sn-glycerol 3-phosphate to form 1-acyl-sn-glycerol 3-phosphate (lysophosphatidic acid or LPA). Third, the enzyme 1-acyl-sn-glycerol-3-phosphate acyltransferase converts LPA into phosphatidic acid (PA or 1,2-diacyl-sn-glycerol 3-phosphate) by esterifying an acyl-group to the sn-2 position of the glycerol backbone. PA is then transferred to the inner mitochondrial membrane to continue cardiolipin synthesis. Fourth, magnesium-dependent phosphatidate cytidylyltransferase catalyzes the conversion of PA into CDP-diacylglycerol. Fifth, CDP-diacylglycerol--glycerol-3-phosphate 3-phosphatidyltransferase synthesizes phosphatidylglycerophosphate (PGP). Sixth, phosphatidylglycerophosphatase and protein-tyrosine phosphatase dephosphorylates PGP to form phosphatidylglycerol (PG). Last, cardiolipin synthase catalyzes the synthesis of cardiolipin by transferring a phosphatidyl group from a second CDP-diacylglycerol to PG. It requires a divalent metal cation cofactor.

## Proteins
Glycerol-3-phosphate dehydrogenase [NAD(+)], cytoplasmic (GPD1, P21695); 1-Acyl-sn-glycerol-3-phosphate acyltransferase epsilon (AGPAT5, Q9NUQ2); Phosphatidate cytidylyltransferase 2 (CDS2, O95674); CDP-diacylglycerol--glycerol-3-phosphate 3-phosphatidyltransferase, mitochondrial (PGS1, Q32NB8); Phosphatidylglycerophosphatase and protein-tyrosine phosphatase 1 (PTPMT1, Q8WUK0); Cardiolipin synthase (CRLS1, Q9UJA2); Glycerol-3-phosphate acyltransferase

## Genes in the diagram
GPAM

## Metabolites
Coenzyme A; Cytidine monophosphate; Cytidine triphosphate; Dihydroxyacetone phosphate; Glycerol 3-phosphate; Hydrogen Ion; Isododecanoyl-CoA; LysoPA(i-12:0/0:0); NAD; NADH; PG(16:0/16:0); Phosphate; Pyrophosphate; Tridecanoyl-CoA; Water

## Reactions among these elements
1. Dihydroxyacetone phosphate + NADH => Glycerol 3-phosphate + NAD; catalyst: Glycerol-3-phosphate dehydrogenase [NAD(+)], cytoplasmic (GPD1)
2. Isododecanoyl-CoA + Glycerol 3-phosphate => Coenzyme A + LysoPA(i-12:0/0:0); catalyst: Glycerol-3-phosphate acyltransferase (GPAM)

## References
PMID 16678169, PMID 21173190, PMID 22409430, PMID 18238778, PMID 16460752, PMID 24549054, PMID 7772607, PMID 14702039, PMID 17974005